One subsystem of 1114 (emmaatlls/git_repository_emma), a genome-scale metabolic model of an organism or community that the file does not name: 27 reactions and 1 gene.
The model file names no subsystems; reactions are grouped by the subsystem or pathway that their identifiers have in BiGG, VMH, KEGG or MetaCyc, so a group may be only a fragment of its pathway.

1. R 3 Hydroxyacid Acyl CoA Synthetase  C90
   3 hydroxynonanoic acid + ATP + CoA -> 3 Hydroxynonanoyl CoA + AMP + Diphosphate  (cytosol)

2. 3 hydroxyacyl Coa dehydratase   3R  3 hydroxynonanoyl CoA
   3 Hydroxynonanoyl CoA <-> H2O + Nona 2 enoyl CoA  (cytosol)
   Genes: OCMEHE_00622

3. 3 Hydroxy 4 Acetylthiobutanoyl CoA Hydrolase
   3 Hydroxy 4 acetylthiobutanyl CoA + H2O -> 3 Hydroxy 4 acetylthiobutanoic acid + CoA + H+  (cytosol)

4. 3 hydroxyacyl Coa dehydratase   3R  3 hydroxyphenyldecanoyl CoA
   3 Hydroxyphenyldecanoyl CoA <-> H2O + Phenyl deca 2 enoyl CoA  (cytosol)
   Genes: OCMEHE_00622

5. 3 hydroxyacyl Coa dehydratase   3R  3 hydroxyphenylnonanoyl CoA
   3 Hydroxyphenylnonanoyl CoA <-> H2O + Phenyl nona 2 enoyl CoA  (cytosol)
   Genes: OCMEHE_00622

6. 3 hydroxyacyl Coa dehydratase   3R  3 hydroxyphenyloctanoyl CoA
   3 Hydroxyphenyloctanoyl CoA <-> H2O + Phenyl octa 2 enoyl CoA  (cytosol)
   Genes: OCMEHE_00622

7. 3 hydroxyacyl Coa dehydratase   3R  3 hydroxyphenylheptanoyl CoA
   3 Hydroxyphenylheptanoyl CoA <-> H2O + Phenyl hepta 2 enoyl CoA  (cytosol)
   Genes: OCMEHE_00622

8. 3 hydroxyacyl Coa dehydratase   3R  3 hydroxyphenylhexanoyl CoA
   3 Hydroxyphenylhexanoyl CoA <-> H2O + Phenyl hexa 2 enoyl CoA  (cytosol)
   Genes: OCMEHE_00622

9. 3 hydroxyacyl Coa dehydratase   3R  3 hydroxyphenylpentanoyl CoA
   3 Hydroxyphenylpentanoyl CoA <-> H2O + Phenyl pent 2 enoyl CoA  (cytosol)
   Genes: OCMEHE_00622

10. 3 hydroxyacyl Coa dehydratase   3R  3 hydroxyphenylbutanoyl CoA
   3 Hydroxyphenylbutanoyl CoA <-> H2O + 4 Phenyl but 2 enoyl CoA  (cytosol)
   Genes: OCMEHE_00622

11. 3 hydroxyacyl Coa dehydratase   3R  3 hydroxy 6 acetylthiohexanoyl CoA
   3 Hydroxy 6 acetylthiohexanoyl CoA <-> 6 acetylthiohex 2 enoyl CoA + H2O  (cytosol)
   Genes: OCMEHE_00622

12. 3 hydroxyacyl Coa dehydratase   3R  3 hydroxyhexanoyl CoA
   (R)-Hydroxyhexanoyl-CoA <-> H2O + Trans-Hex-2-enoyl-CoA  (cytosol)
   Genes: OCMEHE_00622

13. 3 hydroxyacyl Coa dehydratase   3R  3 hydroxy 4 acetylthiobutanoyl CoA
   3 Hydroxy 4 acetylthiobutanyl CoA <-> 4 acetylthiobut 2 enoyl CoA + H2O  (cytosol)
   Genes: OCMEHE_00622

14. 3 hydroxyacyl Coa dehydratase   3R  3 hydroxy  7Z  tetradecenyl CoA
   (R)-3-hydroxy-cis-myristol-7-eoyl-CoA <-> H2O + Trans cis tetradeca 2 7 dienoyl CoA  (cytosol)
   Genes: OCMEHE_00622

15. 3 hydroxyacyl Coa dehydratase   3R  3 hydroxy  5Z  dodedecenyl CoA
   (R)-Hydroxydodecanoyl-5-en-CoA <-> Trans cis dodedeca 2 5 dienoyl CoA + H2O  (cytosol)
   Genes: OCMEHE_00622

16. 3 hydroxyacyl Coa dehydratase   3R  3 hydroxy  5Z  tetradecenyl CoA
   3 hydroxy 5Z tetradecenyl CoA <-> H2O + Trans cis tetradeca 2 5 dienoyl CoA  (cytosol)
   Genes: OCMEHE_00622

17. 3 hydroxyacyl Coa dehydratase   3R  3 hydroxy 5Z 8Z  tetradecedienyl CoA
   3 hydroxy 5Z 8Z tetradecedienyl CoA <-> H2O + Trans cis cis tetradec 2 5 8 trienoyl CoA  (cytosol)
   Genes: OCMEHE_00622

18. 3 hydroxyacyl Coa dehydratase   R  3 hydroxy  6Z  dodedecenyl CoA
   3 hydroxy 6Z dodedecenyl CoA <-> Trans cis dodedec 2 6 dienoyl CoA + H2O  (cytosol)
   Genes: OCMEHE_00622

19. 3 hydroxyacyl Coa dehydratase   3R  3 hydroxyoctanoyl CoA
   (R)-Hydroxyoctanoyl-CoA <-> H2O + Trans-Oct-2-enoyl-CoA  (cytosol)
   Genes: OCMEHE_00622

20. 3 hydroxyacyl Coa dehydratase   3R  3 hydroxydecanoyl CoA
   (R)-Hydroxydecanoyl-CoA <-> Trans-Dec-2-enoyl-CoA + H2O  (cytosol)
   Genes: OCMEHE_00622

21. 3 hydroxyacyl Coa dehydratase   3R  3 hydroxydodecanoyl CoA
   (R)-3-Hydroxydodecanoyl-CoA <-> Trans-Dodec-2-enoyl-CoA + H2O  (cytosol)
   Genes: OCMEHE_00622

22. 3 hydroxyacyl Coa dehydratase   3R  3 hydroxytetradecanoyl CoA
   (R)-3-hydroxytetradecanoyl-coa <-> H2O + Trans-Tetradec-2-enoyl-CoA  (cytosol)
   Genes: OCMEHE_00622

23. 3 hydroxyacyl Coa dehydratase   3R  3 hydroxyhexadecanoyl CoA
   3 Hydroxyhexadecanoyl CoA <-> H2O + Trans-Hexadec-2-enoyl-CoA  (cytosol)
   Genes: OCMEHE_00622

24. 3 hydroxyacyl Coa dehydratase   3R  3 hydroxypentanoyl CoA
   3 Hydroxpypentoyl CoA <-> H2O + Pent-2-enoyl-CoA  (cytosol)
   Genes: OCMEHE_00622

25. 3 hydroxyacyl Coa dehydratase   3R  3 hydroxyheptanoyl CoA
   3 Hydroxyheptanoyl CoA <-> H2O + Hep 2 enoyl CoA  (cytosol)
   Genes: OCMEHE_00622

26. 3R  3 Hydroxyacyl CoANADP oxidoreductase
   3 oxo 4Z decenoyl CoA + H+ + NADPH <-> 3 Hydroxy 4Z decenoyl CoA + NADP+  (cytosol)

27. 3 hydroxyacyl Coa dehydratase   R  3 hydroxy  4Z  decenyl CoA
   3 Hydroxy 4Z decenoyl CoA <-> 2 trans 4 cis decadienoyl CoA + H2O  (cytosol)
   Genes: OCMEHE_00622

Subsystem: PHAs Metabolism